Carbon fixation in photosynthetic organisms - Francisella tularensis subsp. tularensis TIGB03
KEGG pathway ftg00710
Organism: Francisella tularensis subsp. tularensis TIGB03 (Prokaryotes > Bacteria > other Gammaproteobacteria > Francisella)
Projected from a reference pathway through KEGG orthologs, so not all of it need apply to this organism.
Class: Metabolism > Energy metabolism

## Reductive pentose phosphate cycle (Calvin cycle) (module M00165, partly present)
(1) CO2 + D-Ribulose 1,5-bisphosphate => 3-Phospho-D-glycerate. Reaction R00024. No gene is listed for this step.
(2) 3-Phospho-D-glycerate => 3-Phospho-D-glyceroyl phosphate. ATP + 3-Phospho-D-glycerate <=> ADP + 3-Phospho-D-glyceroyl phosphate (R01512, EC 2.7.2.3). Catalysed by phosphoglycerate kinase: pgk (FTU_1391).
(3) 3-Phospho-D-glyceroyl phosphate => D-Glyceraldehyde 3-phosphate. D-Glyceraldehyde 3-phosphate + Orthophosphate + NAD+ <=> 3-Phospho-D-glyceroyl phosphate + NADH + H+ (R01061, EC 1.2.1.12). Catalysed by glyceraldehyde 3-phosphate dehydrogenase (phosphorylating): gapA (FTU_1392).
(4) D-Glyceraldehyde 3-phosphate <=> Glycerone phosphate (R01015, EC 5.3.1.1). Catalysed by triosephosphate isomerase (TIM): tpiA (FTU_0076).
(5) D-Glyceraldehyde 3-phosphate + Glycerone phosphate => D-Fructose 1,6-bisphosphate. D-Fructose 1,6-bisphosphate <=> Glycerone phosphate + D-Glyceraldehyde 3-phosphate (R01068, EC 4.1.2.13). Catalysed by fructose-bisphosphate aldolase, class II: fbaB (FTU_1389).
(6) D-Fructose 1,6-bisphosphate => D-Fructose 6-phosphate. D-Fructose 1,6-bisphosphate + H2O <=> D-Fructose 6-phosphate + Orthophosphate (R00762, EC 3.1.3.11). Catalysed by fructose-1,6-bisphosphatase II: glpX (FTU_1637).
(7) D-Fructose 6-phosphate + D-Glyceraldehyde 3-phosphate <=> D-Erythrose 4-phosphate + D-Xylulose 5-phosphate (R01067, EC 2.2.1.1). Catalysed by transketolase: tktA (FTU_1393).
(8) D-Erythrose 4-phosphate + Glycerone phosphate => Sedoheptulose 1,7-bisphosphate. Sedoheptulose 1,7-bisphosphate <=> Glycerone phosphate + D-Erythrose 4-phosphate (R01829, EC 4.1.2.13). Catalysed by fructose-bisphosphate aldolase, class II: fbaB.
(9) From the product of step 7: D-Erythrose 4-phosphate + D-Fructose 6-phosphate => Sedoheptulose 7-phosphate + D-Glyceraldehyde 3-phosphate. Sedoheptulose 7-phosphate + D-Glyceraldehyde 3-phosphate <=> D-Erythrose 4-phosphate + D-Fructose 6-phosphate (R08575, EC 2.2.1.2). Catalysed by transaldolase: talA (FTU_1129).
(10) From the product of step 8: Sedoheptulose 1,7-bisphosphate => Sedoheptulose 7-phosphate. Reaction R01845. No gene is listed for this step.
(11) Sedoheptulose 7-phosphate + D-Glyceraldehyde 3-phosphate <=> D-Ribose 5-phosphate + D-Xylulose 5-phosphate (R01641, EC 2.2.1.1). Catalysed by transketolase: tktA.
(12) D-Ribose 5-phosphate <=> D-Ribulose 5-phosphate (R01056, EC 5.3.1.6). Catalysed by ribose 5-phosphate isomerase A: rpiA (FTU_1241).
(13) From the product of step 11: D-Xylulose 5-phosphate => D-Ribulose 5-phosphate. D-Ribulose 5-phosphate <=> D-Xylulose 5-phosphate (R01529, EC 5.1.3.1). Catalysed by ribulose-phosphate 3-epimerase: rpe (FTU_0829).
(14) D-Ribulose 5-phosphate => D-Ribulose 1,5-bisphosphate. Reaction R01523. No gene is listed for this step.

## Further reactions
* Oxaloacetate => (S)-Malate. (S)-Malate + NAD+ <=> Oxaloacetate + NADH + H+ (R00342, EC 1.1.1.37). Catalysed by malate dehydrogenase: mdh (FTU_0582).
* Pyruvate => Phosphoenolpyruvate. ATP + Pyruvate + Orthophosphate <=> AMP + Phosphoenolpyruvate + Diphosphate (R00206, EC 2.7.9.1). Catalysed by pyruvate, orthophosphate dikinase: ppdK (FTU_0233).
* Oxaloacetate => Phosphoenolpyruvate. ATP + Oxaloacetate <=> ADP + Phosphoenolpyruvate + CO2 (R00341, EC 4.1.1.49). Catalysed by phosphoenolpyruvate carboxykinase (ATP): pckA (FTU_0500).
